One subsystem of 1496.4688.PATRIC.KEGGprot.bhi (csbl/cdifficile_diet_interactions), a genome-scale metabolic model of an organism or community that the file does not name: 13 reactions and 13 genes.
The model file names no subsystems; reactions are grouped by the subsystem or pathway that their identifiers have in BiGG, VMH, KEGG or MetaCyc, so a group may be only a fragment of its pathway.
Identifiers like cdc:CD196_3256 are KEGG genes, often of other species, which seem to stand in for this genome's matching genes.

1. CoA:apo-[acyl-carrier-protein] pantetheinephosphotransferase, EC 2.7.8.-, 2.7.8.7
   apo-ACP + CoA ⇌ Adenosine 3-5-bisphosphate + ACP  (cytosol)
   Genes: cdc:CD196_3256 or ahg:AHOG_18560

2. Acetolactate Synthase, EC 2.2.1.6
   2 Pyruvate + H+ → ALCTT + CO2  (cytosol)
   Genes: cdf:CD630_15660

3. 2,3-Dihydroxy-3-Methylbutanoate:Nadp+ Oxidoreductase (Isomerizing), EC 1.1.1.86
   NADPH + H+ + ALCTT ⇌ 2,3-Dihydroxy-isovalerate + NADP  (cytosol)
   Genes: cdf:CD630_15650

4. 2,3-Dihydroxy-3-methylbutanoate hydro-lyase, EC 4.2.1.9
   2,3-Dihydroxy-isovalerate → H2O + 3-Methyl-2-oxobutanoate  (cytosol)
   Genes: cdf:CD630_20140

5. 3-CH3-2-OXOBUTANOATE-OH-CH3-XFER-RXN, EC 2.1.2.11
   H2O + 3-Methyl-2-oxobutanoate + 5-10-Methylenetetrahydrofolate ⇌ 2-Dehydropantoate + Tetrahydrofolate  (cytosol)
   Genes: cdf:CD630_15130

6. (R)-Pantoate:NADP+ 2-oxidoreductase, EC 1.1.1.169
   Pantoate + NADP ⇌ NADPH + H+ + 2-Dehydropantoate  (cytosol)
   Genes: cdf:CD630_01880

7. ATP:pantothenate 4'-phosphotransferase, EC 2.7.1.33, 2.7.1.34
   Pantetheine + ATP ⇌ Phosphopantetheine + ADP + H+  (cytosol)
   Genes: cdc:CD196_3346

8. Pantetheine-Phosphate Adenylyltransferase, EC 2.7.7.3
   Phosphopantetheine + ATP → Dephospho-CoA + PPi  (cytosol)
   Genes: cdf:CD630_25580

9. Dephospho-Coa Kinase, EC 2.7.1.24
   ATP + Dephospho-CoA → ADP + CoA + H+  (cytosol)
   Genes: cdf:CD630_11290 or svi:Svir_25920

10. ATP:pantothenate 4'-phosphotransferase, EC 2.7.1.33
   PAN + ATP ⇌ 4-phosphopantothenate + ADP + H+  (cytosol)
   Genes: cdc:CD196_3346

11. (R)-4'-Phosphopantothenate:L-Cysteine Ligase, EC 6.3.2.5
   4-phosphopantothenate + CTP + L-Cysteine → PPi + CMP + 2 H+ + (R)-4'-Phosphopantothenoyl-L-cysteine  (cytosol)
   Genes: gac:GACE_1883 or cdf:CD630_25870

12. ATP:pantothenate 4'-phosphotransferase, EC 2.7.1.33
   N-Pantothenoylcysteine + ATP ⇌ (R)-4'-Phosphopantothenoyl-L-cysteine + ADP + H+  (cytosol)
   Genes: cdc:CD196_3346

13. N-[(R)-4'-Phosphopantothenoyl]-L-cysteine carboxy-lyase, EC 4.1.1.36
   (R)-4'-Phosphopantothenoyl-L-cysteine + H+ → CO2 + Phosphopantetheine  (cytosol)
   Genes: gac:GACE_1883 or cdf:CD630_25870

Genes: cdf:CD630_25580, cdc:CD196_3256, ahg:AHOG_18560, cdf:CD630_15660, cdc:CD196_3346, gac:GACE_1883, cdf:CD630_25870, cdf:CD630_15650, cdf:CD630_11290, svi:Svir_25920, cdf:CD630_20140, cdf:CD630_15130, cdf:CD630_01880

Subsystem: Pantothenate and CoA biosynthesis